Phenylalanine, tyrosine and tryptophan biosynthesis in an organism or community that the file does not name
Subsystem of Bifidobacterium_6 (cgj-tang/MAMBO_MCMC_run), a genome-scale metabolic model of an organism or community that the file does not name. It holds 17 reactions and 15 genes.
The model file names no subsystems; reactions are grouped by the subsystem or pathway that their identifiers have in BiGG, VMH, KEGG or MetaCyc, so a group may be only a fragment of its pathway.

reaction | equation | compartment | EC | gene rule | PMID
Phosphoenolpyruvate:D-erythrose-4-phosphate | H2O + Phosphoenolpyruvate + D-Erythrose4-phosphate => Phosphate + H+ + DAHP | cytosol_0 | 2.5.1.54, 4.1.2.15 | unknown gene and ((kb|g.26958.CDS.1711) or (kb|g.26958.CDS.1316)) and unknown gene | -
2-Dehydro-3-deoxy-D-arabino-heptonate 7-phosphate phosphate-lyase | DAHP => Phosphate + H+ + 5-Dehydroquinate | cytosol_0 | 4.2.3.4 | kb|g.26958.CDS.421 | -
3-Dehydroquinate hydro-lyase | 5-Dehydroquinate => H2O + 3-Dehydroshikimate | cytosol_0 | 4.2.1.10 | kb|g.26958.CDS.459 | -
Shikimate:NADP+ 5-oxidoreductase | NADP + Shikimate <=> NADPH + H+ + 3-Dehydroshikimate | cytosol_0 | 1.1.1.25, 1.1.1.282 | kb|g.26958.CDS.736 | -
L-arogenate:NAD+ oxidoreductase | NAD + Pretyrosine => NADH + CO2 + L-Tyrosine | cytosol_0 | 1.3.1.43, 1.3.1.79 | kb|g.26958.CDS.379 | -
1-(2-Carboxyphenylamino)-1-deoxy-D-ribulose-5-phosphate | H+ + 1-(2-carboxyphenylamino)-1-deoxyribulose 5-phosphate => H2O + CO2 + Indoleglycerol phosphate | cytosol_0 | 4.1.1.48 | kb|g.26958.CDS.806 | -
(1S,2R)-1-C-(indol-3-yl)glycerol 3-phosphate | Indoleglycerol phosphate <=> Glyceraldehyde3-phosphate + indol | cytosol_0 | 4.1.2.8, 4.2.1.20 | (kb|g.26958.CDS.24) and (kb|g.26958.CDS.806) | -
L-Serine hydro-lyase (adding indoleglycerol-phosphate) | L-Serine + indol => H2O + L-Tryptophan | cytosol_0 | 4.2.1.122, 4.2.1.20 | (kb|g.26958.CDS.24) and (kb|g.26958.CDS.806) | -
L-Aspartate:2-oxoglutarate aminotransferase | Oxaloacetate + Pretyrosine <=> L-Aspartate + Prephenate | cytosol_0 | 2.6.1.57, 2.6.1.78 | kb|g.26958.CDS.1258 | -
Prephenate hydro-lyase (decarboxylating) | H+ + Prephenate => H2O + CO2 + Phenylpyruvate | cytosol_0 | 4.2.1.51, 4.2.1.91 | kb|g.26958.CDS.189 | -
L-arogenate:NAD+ oxidoreductase | NADP + Pretyrosine => NADPH + CO2 + L-Tyrosine | cytosol_0 | 1.3.1.78, 1.3.1.79 | kb|g.26958.CDS.379 | -
ATP:shikimate 3-phosphotransferase | ATP + Shikimate <=> ADP + 3-phosphoshikimate | cytosol_0 | 2.7.1.71 | kb|g.26958.CDS.421 | -
Phosphoenolpyruvate:3-phosphoshikimate | Phosphoenolpyruvate + 3-phosphoshikimate <=> Phosphate + H+ + 5-O--1-Carboxyvinyl-3-phosphoshikimate | cytosol_0 | 2.5.1.19 | kb|g.26958.CDS.833 | -
5-O-(1-Carboxyvinyl)-3-phosphoshikimate phosphate-lyase | 5-O--1-Carboxyvinyl-3-phosphoshikimate => Phosphate + H+ + Chorismate | cytosol_0 | 4.2.3.5 | kb|g.26958.CDS.633 | -
Chorismate pyruvate-lyase (amino-accepting) | NH3 + Chorismate => H2O + Pyruvate + H+ + Anthranilate | cytosol_0 | 4.1.3.27 | (kb|g.26958.CDS.918) and (kb|g.26958.CDS.726) | -
N-(5-Phospho-D-ribosyl)anthranilate:pyrophosphate | Anthranilate + PRPP => PPi + N-5-phosphoribosyl-anthranilate | cytosol_0 | 2.4.2.18 | kb|g.26958.CDS.101 | -
Chorismate pyruvate-lyase (amino-accepting) | L-Glutamine + Chorismate => Pyruvate + L-Glutamate + H+ + Anthranilate | cytosol_0 | 4.1.3.27 | (kb|g.26958.CDS.918) and (kb|g.26958.CDS.726) | -